One subsystem of CH (cumbof/muODE), a genome-scale metabolic model of an organism or community that the file does not name: 21 reactions and 22 genes.

- ATP + L-Tyrosine + tRNA(Tyr) <=> PPi + H+ + AMP + L-Tyrosyl-tRNA(Tyr) in the cytosol. L-Tyrosine:tRNA(Tyr) ligase (AMP-forming) (EC 6.1.1.1), encoded by CP036523_1_1334. KEGG R02918; MetaNetX MNXR105001.
- ATP + L-Alanine + tRNA(Ala) <=> PPi + H+ + AMP + L-Alanyl-tRNA in the cytosol. L-Alanine:tRNA(Ala) ligase (AMP-forming) (EC 6.1.1.7), encoded by CP036523_1_1406. KEGG R03038; MetaNetX MNXR107903.
- ATP + L-Arginine + tRNA(Arg) <=> PPi + H+ + AMP + L-Arginyl-tRNA in the cytosol. L-Arginine:tRNA(Arg) ligase (AMP-forming) (EC 6.1.1.19), encoded by CP036523_1_1988. KEGG R03646; MetaNetX MNXR95950.
- ATP + L-Aspartate + tRNA(Asn) => PPi + H+ + AMP + Asp-tRNA(Asn) in the cytosol. L-Aspartate:tRNAAsn ligase (AMP-forming) (EC 6.1.1.23, 6.1.1.12), encoded by CP036523_1_1782. KEGG R03647; MetaNetX MNXR96102.
- ATP + L-Asparagine + tRNA(Asn) <=> PPi + H+ + AMP + Asn-tRNA(Asn) in the cytosol. L-Asparagine:tRNA(Asn) ligase (AMP-forming) (EC 6.1.1.22), encoded by CP036523_1_1648. KEGG R03648; MetaNetX MNXR96064.
- ATP + L-Cysteine + tRNA(Cys) <=> PPi + H+ + AMP + L-Cysteinyl-tRNA(Cys) in the cytosol. L-Cysteine:tRNA(Cys) ligase (AMP-forming) (EC 6.1.1.16), encoded by CP036523_1_73. KEGG R03650; MetaNetX MNXR97018.
- ATP + L-Glutamine + tRNA(Gln) <=> PPi + H+ + AMP + Gln-tRNA(Gln) in the cytosol. L-Glutamine:tRNA(Gln) ligase (AMP-forming) (EC 6.1.1.18), encoded by CP036523_1_1221. KEGG R03652; MetaNetX MNXR100257.
- ATP + Glycine + tRNA(Gly) => PPi + H+ + AMP + Glycyl-tRNA(Gly) in the cytosol. Glycine:tRNA(Gly) ligase (AMP-forming) (EC 6.1.1.14), encoded by CP036523_1_1732 and CP036523_1_1733. KEGG R03654; MetaNetX MNXR100365.
- ATP + L-Histidine + tRNA(His) <=> PPi + H+ + AMP + L-Histidyl-tRNA(His) in the cytosol. L-Histidine:tRNA(His) ligase (AMP-forming) (EC 6.1.1.21), encoded by CP036523_1_1787. KEGG R03655; MetaNetX MNXR100643.
- ATP + L-Isoleucine + tRNA(Ile) => PPi + H+ + AMP + L-Isoleucyl-tRNA(Ile) in the cytosol. L-Isoleucine:tRNA(Ile) ligase (AMP-forming) (EC 6.1.1.5), encoded by CP036523_1_1814 or CP036523_1_429 or CP036523_1_748. KEGG R03656; MetaNetX MNXR100820.
- ATP + L-Leucine + tRNA(Leu) <=> PPi + H+ + AMP + L-Leucyl-tRNA in the cytosol. L-Leucine:tRNA(Leu) ligase (AMP-forming) (EC 6.1.1.4), encoded by CP036523_1_1814 or CP036523_1_429. KEGG R03657; MetaNetX MNXR101053.
- ATP + L-Methionine + tRNA(Met) <=> PPi + H+ + AMP + L-Methionyl-tRNA in the cytosol. L-Methionine:tRNAMet ligase (AMP-forming) (EC 6.1.1.10), encoded by CP036523_1_2214. KEGG R03659; MetaNetX MNXR101488.
- ATP + L-Phenylalanine + tRNA(Phe) <=> PPi + H+ + AMP + L-Phenylalanyl-tRNA(Phe) in the cytosol. L-Phenylalanine:tRNA(Ala) ligase (AMP-forming) (EC 6.1.1.20), encoded by CP036523_1_1900. KEGG R03660; MetaNetX MNXR102634.
- ATP + L-Proline + tRNA(Pro) <=> PPi + 2 H+ + AMP + L-Prolyl-tRNA(Pro) in the cytosol. L-Proline:tRNA(Pro) ligase (AMP-forming) (EC 6.1.1.15), encoded by CP036523_1_80 or CP036523_1_81. KEGG R03661; MetaNetX MNXR103208.
- ATP + L-Serine + tRNA(Ser) <=> PPi + 2 H+ + AMP + L-Seryl-tRNA(Ser) in the cytosol. L-Serine:tRNA(Ser) ligase (AMP-forming) (EC 6.1.1.11), encoded by CP036523_1_108. KEGG R03662; MetaNetX MNXR104350.
- ATP + L-Threonine + tRNA(Thr) <=> PPi + 2 H+ + AMP + L-Threonyl-tRNA(Thr) in the cytosol. L-Threonine:tRNA(Thr) ligase (AMP-forming) (EC 6.1.1.3), encoded by CP036523_1_1910. KEGG R03663; MetaNetX MNXR104848.
- ATP + L-Tryptophan + tRNA(Trp) => PPi + H+ + AMP + L-Tryptophanyl-tRNA(Trp) in the cytosol. L-Tryptophan -tRNA(Trp) ligase (AMP-forming) (EC 6.1.1.2), encoded by CP036523_1_796. KEGG R03664; MetaNetX MNXR104948.
- ATP + L-Valine + tRNA(Val) <=> PPi + H+ + AMP + L-Valyl-tRNA(Val) in the cytosol. L-Valine:tRNAVal ligase (AMP-forming) (EC 6.1.1.9), encoded by CP036523_1_1814 or CP036523_1_429 or CP036523_1_748. KEGG R03665; MetaNetX MNXR105186.
- ATP + L-Aspartate + tRNA(Asp) <=> PPi + H+ + AMP + L-Aspartyl-tRNA(Asp) in the cytosol. L-Aspartate:tRNA(Asp) ligase (AMP-forming) (EC 6.1.1.23, 6.1.1.12), encoded by CP036523_1_1782. KEGG R05577; MetaNetX MNXR96101.
- ATP + L-Glutamate + tRNA-Glu => PPi + H+ + AMP + L-Glutamyl-tRNA-Glu in the cytosol. L-Glutamate:tRNA(Glu) ligase (AMP-forming) (EC 6.1.1.17), encoded by CP036523_1_75. KEGG R05578; MetaNetX MNXR100295.
- ATP + L-Lysine + tRNA(Lys) <=> PPi + H+ + AMP + L-Lysine-tRNA (Lys) in the cytosol. Lysyl-tRNA synthetase (EC 6.1.1.6), encoded by CP036523_1_1. KEGG R03658; MetaNetX MNXR101264.

Subsystem: tRNA charging